gapfilled_cpd00056_c0 (C-CoMP-STC/GEM-mit1002): Reactions with no subsystem (part 1 of 2)
Organism: an organism or community that the file does not name
316 reactions and 235 genes.

1. FACOAL160(ISO) (rxn05250_c0), EC 6.2.1.3
   ATP + CoA + fa6 => PPi + AMP + fa6coa  (cytosol)
   Genes: 2502 or 3251 or 2279 or 2454 or 744 or 2455 or 781

2. isohexadecanoyl-glycerol-3-phosphate O-acyltransferase (rxn10210_c0), EC 2.3.1.15
   Glycerol-3-phosphate + fa6coa => CoA + 1-isohexadecanoyl-sn-glycerol 3-phosphate  (cytosol)
   Genes: 3918

3. [Acyl-carrier-protein] acetyltransferase (rxn05457_c0)
   CoA + Myristoyl-ACP <=> Myristoyl-CoA + ACP  (cytosol)
   Genes: 1663

4. myristoyl-CoA hydrolase (rxn08441_c0), EC 3.1.2.2
   H2O + Myristoyl-CoA => CoA + H+ + Myristic acid  (cytosol)
   Genes: 1938

5. Lysophospholipase L2 (2-acylglycerophosphoethanolamine, n-C14:0) (rxn08839_c0), EC 3.1.1.5
   H2O + 2-Acyl-sn-glycero-3-phosphoethanolamine tetradecanoyl <=> H+ + Glycerophosphoethanolamine + Myristic acid  (cytosol)
   Genes: 465 or 1262 or 2939

6. Lysophospholipase L1 (2-acylglycerophosphoethanolamine, n-C16:1) (periplasm) (rxn08807_c0), EC 3.1.1.5
   H2O + 1-Acyl-sn-glycero-3-phosphoethanolamine hexadec-9-enoyl <=> H+ + Glycerophosphoethanolamine + hexadecenoate  (cytosol)
   Genes: 465 or 1262 or 2939

7. Lysophospholipase L2 (2-acylglycerophosphoethanolamine, n-C12:0) (rxn08838_c0), EC 3.1.1.5
   H2O + 2-Acyl-sn-glycero-3-phosphoethanolamine dodecanoyl <=> H+ + Glycerophosphoethanolamine + ddca  (cytosol)
   Genes: 465 or 1262 or 2939

8. Lysophospholipase L1 (2-acylglycerophosphoethanolamine, n-C18:1) (periplasm) (rxn08809_c0), EC 3.1.1.5
   H2O + L-2-Lysophosphatidylethanolamine <=> H+ + Glycerophosphoethanolamine + octadecenoate  (cytosol)
   Genes: 465 or 1262 or 2939

9. Lysophospholipase L2 (2-acylglycerophosphoethanolamine, n-C16:0) (rxn08841_c0), EC 3.1.1.5
   H2O + 2-Acyl-sn-glycero-3-phosphoethanolamine (n-C16:0) <=> H+ + Palmitate + Glycerophosphoethanolamine  (cytosol)
   Genes: 465 or 1262 or 2939

10. Lysophospholipase L1 (2-acylglycerophosphotidate, n-C16:0) (periplasm) (rxn08799_c0), EC 3.1.1.5
   H2O + 1-hexadecanoyl-sn-glycerol 3-phosphate <=> 2 H+ + Glycerol-3-phosphate + Palmitate  (cytosol)
   Genes: 465 or 1262 or 2939

11. isopentadecanoyl-CDPdiacylglycerol:sn-glycerol-3-phosphate 3-phosphatidyltransferase (rxn10262_c0), EC 2.7.8.5
   Glycerol-3-phosphate + CDP-1,2-diisopentadecanoylglycerol <=> CMP + Diisopentadecanoylphosphatidylglycerophosphate  (cytosol)
   Genes: 2069

12. isopentadecanoyl-Phosphatidylglycerophosphate phosphohydrolase (rxn10268_c0), EC 3.1.3.27
   H2O + Diisopentadecanoylphosphatidylglycerophosphate => Phosphate + H+ + Diisopentadecanoylphosphatidylglycerol  (cytosol)
   Genes: 2604

13. anteisopentadecanoyl-glycerol-3-phosphate O-acyltransferase (rxn10209_c0), EC 2.3.1.15
   Glycerol-3-phosphate + fa4coa => CoA + 1-anteisopentadecanoyl-sn-glycerol 3-phosphate  (cytosol)
   Genes: 3918

14. isoheptadecanoyl-glycerol-3-phosphate O-acyltransferase (rxn10205_c0), EC 2.3.1.15
   Glycerol-3-phosphate + fa11coa => CoA + 1-isoheptadecanoyl-sn-glycerol 3-phosphate  (cytosol)
   Genes: 3918

15. Lysophospholipase L2 (2-acylglycerophosphotidate, n-C12:0) (rxn08817_c0), EC 3.1.1.5
   H2O + 2-dodecanoyl-sn-glycerol 3-phosphate <=> 2 H+ + Glycerol-3-phosphate + ddca  (cytosol)
   Genes: 465 or 1262 or 2939

16. Lysophospholipase L1 (2-acylglycerophosphotidate, n-C12:0) (periplasm) (rxn08796_c0), EC 3.1.1.5
   H2O + 1-dodecanoyl-sn-glycerol 3-phosphate <=> H+ + Glycerol-3-phosphate + ddca  (cytosol)
   Genes: 465 or 1262 or 2939

17. Lysophospholipase L2 (2-acylglycerophosphotidate, n-C18:1) (rxn08823_c0), EC 3.1.1.5
   H2O + 2-octadec-11-enoyl-sn-glycerol 3-phosphate <=> 2 H+ + Glycerol-3-phosphate + octadecenoate  (cytosol)
   Genes: 465 or 1262 or 2939

18. Lysophospholipase L1 (2-acylglycerophosphotidate, n-C18:1) (periplasm) (rxn08802_c0), EC 3.1.1.5
   H2O + 1-octadec-11-enoyl-sn-glycerol 3-phosphate <=> 2 H+ + Glycerol-3-phosphate + octadecenoate  (cytosol)
   Genes: 465 or 1262 or 2939

19. anteisopentadecanoyl-CDPdiacylglycerol:sn-glycerol-3-phosphate 3-phosphatidyltransferase (rxn10263_c0), EC 2.7.8.5
   Glycerol-3-phosphate + CDP-1,2-dianteisopentadecanoylglycerol <=> CMP + Dianteisopentadecanoylphosphatidylglycerophosphate  (cytosol)
   Genes: 2069

20. anteisopentadecanoyl-Phosphatidylglycerophosphate phosphohydrolase (rxn10269_c0), EC 3.1.3.27
   H2O + Dianteisopentadecanoylphosphatidylglycerophosphate => Phosphate + H+ + Dianteisopentadecanoylphosphatidylglycerol  (cytosol)
   Genes: 2604

21. glycerol-3-phosphate acyltransferase (C18:0) (rxn08551_c0), EC 2.3.1.15
   H+ + Glycerol-3-phosphate + Octadecanoyl-ACP => ACP + 1-octadecanoyl-sn-glycerol 3-phosphate  (cytosol)
   Genes: 3918

22. stearyl-ACP:[acyl-carrier-protein] transferase (rxn05459_c0), EC 2.3.1.3
   CoA + H+ + Octodecanoyl-ACP <=> strcoa + ACP  (cytosol)
   Genes: 1663

23. acyl-[acyl-carrier-protein] synthetase  (n-C16:1) (rxn08017_c0), EC 6.2.1.20
   ATP + ACP + hexadecenoate => PPi + AMP + 2 H+ + Hexadecenoyl-ACP  (cytosol)
   Genes: 1665

24. glycerol-3-phosphate acyltransferase (C16:1) (rxn08550_c0), EC 2.3.1.15
   2 H+ + Glycerol-3-phosphate + Hexadecenoyl-ACP => ACP + 1-hexadec-9-enoyl-sn-glycerol 3-phosphate  (cytosol)
   Genes: 3918

25. laurate-[acyl-carrier-protein] ligase (rxn08020_c0), EC 6.2.1.20
   ATP + ddca + ACP => PPi + AMP + H+ + Dodecanoyl-ACP  (cytosol)
   Genes: 1665

26. glycerol-3-phosphate acyltransferase (C12:0) (rxn08546_c0), EC 2.3.1.15
   Glycerol-3-phosphate + Dodecanoyl-ACP => ACP + 1-dodecanoyl-sn-glycerol 3-phosphate  (cytosol)
   Genes: 3918 or 1665

27. acyl-[acyl-carrier-protein] synthetase  (n-C14:1) (rxn08015_c0), EC 6.2.1.20
   ATP + ACP + tetradecenoate => PPi + AMP + 2 H+ + Tetradecenoyl-ACP  (cytosol)
   Genes: 1665

28. glycerol-3-phosphate acyltransferase (C14:1) (rxn08548_c0), EC 2.3.1.15
   2 H+ + Glycerol-3-phosphate + Tetradecenoyl-ACP => ACP + 1-tetradec-7-enoyl-sn-glycerol 3-phosphate  (cytosol)
   Genes: 1665 or 3918

29. GramNegativeBiomass (bio1)
   0.031 DNA + 0.563 Protein + 0.21 mRNA + 0.00280458 CoA + 0.00280458 ACP + 0.00280458 NAD + 0.00280458 NADP + 0.00280458 K+ + 0.00280458 Mg + 0.00280458 fe3 + 0.00280458 Ca2+ + 0.00280458 Cl- + 0.00280458 Co2+ + 0.00280458 Cu2+ + 0.00280458 FAD + 0.00280458 Fe2+ + 0.00280458 Mn2+ + 0.00280458 Sulfate + 0.00280458 Zn2+ + 0.00280458 Pyridoxal phosphate + 0.00280458 Riboflavin + 0.00280458 S-Adenosyl-L-methionine + 0.00280458 10-Formyltetrahydrofolate + 0.00280458 Tetrahydrofolate + 0.00280458 5-Methyltetrahydrofolate + 0.00280458 GSH + 0.00280458 Heme + 0.00280458 Siroheme + 0.00280458 Spermidine + 0.00280458 Putrescine + 0.00280458 TPP + 0.00280458 Ubiquinone-8 + 0.00280458 2-Demethylmenaquinone 8 + 0.00280458 Menaquinone 8 + 0.00280458 Calomide + 0.00280458 BIOT + 0.00280458 UDP-N-acetylglucosamine + 0.00280458 FMN + 0.0311018 Stearoylcardiolipin (B. subtilis) + 0.0311018 Phosphatidylglycerol dioctadecanoyl + 0.0311018 phosphatidylethanolamine dioctadecanoyl + 0.0250024 core oligosaccharide lipid A + 0.0250024 Bactoprenyl diphosphate + 0.0250024 Peptidoglycan polymer (n subunits) + 40 ATP + 40 H2O => 0.00280458 apo-ACP + 39.9972 Phosphate + 0.00280458 Dimethylbenzimidazole + 0.00280458 Cobinamide + 0.0250024 Peptidoglycan polymer (n-1 subunits) + 40 ADP + 40 H+ + Biomass  (cytosol)

30. Peptidoglycan subunit synthesis (rxn10199_c0)
   Undecaprenyl-diphospho-N-acetylmuramoyl--N-acetylglucosamine-L-ala-D-glu-meso-2-6-diaminopimeloyl-D-ala-D-ala + Peptidoglycan polymer (n-1 subunits) <=> Bactoprenyl diphosphate + Peptidoglycan polymer (n subunits)  (cytosol)
   Genes: 392 or 438

31. Lysophospholipase L1 (2-acylglycerophosphotidate, n-C14:1) (periplasm) (rxn08798_c0), EC 3.1.1.5
   H2O + 1-tetradec-7-enoyl-sn-glycerol 3-phosphate => 2 H+ + Glycerol-3-phosphate + tetradecenoate  (cytosol)
   Genes: 465 or 1262 or 2939

32. Phosphatidylglycerol synthase (n-C16:0) (rxn09111_c0), EC 2.7.8.5
   Glycerol-3-phosphate + CDP-1,2-dihexadecanoylglycerol <=> CMP + Phosphatidylglycerophosphate dihexadecanoyl  (cytosol)
   Genes: 2069

33. phosphatidylglycerol phosphate phosphatase (n-C16:0) (rxn09104_c0), EC 3.1.3.27
   H2O + Phosphatidylglycerophosphate dihexadecanoyl => Phosphate + H+ + Phosphatidylglycerol dihexadecanoyl  (cytosol)
   Genes: 2604

34. apolipoprotein N-acyltransferase (phosphatidylglycerol, periplasm) (rxn08120_c0)
   applipoprotein + Phosphatidylglycerol dihexadecanoyl <=> H+ + Lipoprotein + 2-Acyl-sn-glycero-3-phosphoglycerol hexadecanoyl  (cytosol)
   Genes: 1423

35. apolipoprotein N-acyltransferase (phosphatidylethanolamine, periplasm) (rxn08119_c0)
   applipoprotein + phosphatidylethanolamine dihexadecanoyl <=> H+ + Lipoprotein + 2-Acyl-sn-glycero-3-phosphoethanolamine (n-C16:0)  (cytosol)
   Genes: 1423

36. Lysophospholipase L2 (2-acylglycerophosphoglycerol, n-C16:0) (rxn08848_c0), EC 3.1.1.5
   H2O + 2-Acyl-sn-glycero-3-phosphoglycerol hexadecanoyl <=> H+ + Palmitate + Glycerophosphoglycerol  (cytosol)
   Genes: 465 or 1262 or 2939

37. Lysophospholipase L2 (2-acylglycerophosphotidate, n-C16:0) (rxn08820_c0), EC 3.1.1.5
   H2O + 2-hexadecanoyl-sn-glycerol 3-phosphate <=> 2 H+ + Glycerol-3-phosphate + Palmitate  (cytosol)
   Genes: 465 or 1262 or 2939

38. Phosphatidylglycerol synthase (n-C18:1) (rxn09114_c0), EC 2.7.8.5
   Glycerol-3-phosphate + CDP-1,2-dioctadec-11-enoylglycerol <=> CMP + Phosphatidylglycerophosphate dioctadec-11-enoyl  (cytosol)
   Genes: 2069

39. phosphatidylglycerol phosphate phosphatase (n-C18:1) (rxn09107_c0), EC 3.1.3.27
   H2O + Phosphatidylglycerophosphate dioctadec-11-enoyl => Phosphate + H+ + Phosphatidylglycerol dioctadec-11-enoyl  (cytosol)
   Genes: 2604

40. Lysophospholipase L2 (2-acylglycerophosphotidate, n-C18:0) (rxn08822_c0), EC 3.1.1.5
   H2O + 2-octadecanoyl-sn-glycerol 3-phosphate <=> 2 H+ + Glycerol-3-phosphate + ocdca  (cytosol)
   Genes: 465 or 1262 or 2939

41. isopentadecanoyl-glycerol-3-phosphate O-acyltransferase (rxn10208_c0), EC 2.3.1.15
   Glycerol-3-phosphate + fa3coa => CoA + 1-isopentadecanoyl-sn-glycerol 3-phosphate  (cytosol)
   Genes: 3918

42. Lysophospholipase L1 (2-acylglycerophosphotidate, n-C18:0) (periplasm) (rxn08801_c0), EC 3.1.1.5
   H2O + 1-octadecanoyl-sn-glycerol 3-phosphate <=> H+ + Glycerol-3-phosphate + ocdca  (cytosol)
   Genes: 465 or 1262 or 2939

43. isohexadecanoyl-CDPdiacylglycerol:sn-glycerol-3-phosphate 3-phosphatidyltransferase (rxn10264_c0), EC 2.7.8.5
   Glycerol-3-phosphate + CDP-1,2-diisohexadecanoylglycerol <=> CMP + Diisohexadecanoylphosphatidylglycerophosphate  (cytosol)
   Genes: 2069

44. isohexadecanoyl-Phosphatidylglycerophosphate phosphohydrolase (rxn10270_c0), EC 3.1.3.27
   H2O + Diisohexadecanoylphosphatidylglycerophosphate => Phosphate + H+ + Diisohexadecanoylphosphatidylglycerol  (cytosol)
   Genes: 2604

45. Lysophospholipase L2 (2-acylglycerophosphotidate, n-C16:1) (rxn08821_c0), EC 3.1.1.5
   H2O + 2-hexadec-9-enoyl-sn-glycerol 3-phosphate <=> 2 H+ + Glycerol-3-phosphate + hexadecenoate  (cytosol)
   Genes: 465 or 1262 or 2939

46. glycerol-3-phosphate dehydrogenase (menaquinone-8) (rxn08557_c0), EC 1.1.99.5
   Glycerol-3-phosphate + Menaquinone 8 => Glycerone-phosphate + Menaquinol 8  (cytosol)
   Genes: 193

47. Glycerone phosphate phosphohydrolase (alkaline optimum) (rxn00743_c0), EC 3.1.3.1, 3.1.3.2
   H2O + Glycerone-phosphate => Phosphate + Glycerone  (cytosol)
   Genes: 2338 or 2948 or 2731

48. fumarate reductase (rxn08527_c0), EC 1.3.99.1
   Fumarate + Menaquinol 8 <=> Succinate + Menaquinone 8  (cytosol)
   Genes: 1866 and 1865

49. fumarate reductase (rxn08528_c0), EC 1.3.99.1
   Fumarate + 2-Demethylmenaquinol 8 <=> Succinate + 2-Demethylmenaquinone 8  (cytosol)
   Genes: 1866 and 1865

50. quinone reductase (rxn08976_c0), EC 1.6.5.2, 1.6.5.3
   NADH + H+ + 2-Demethylmenaquinone 8 => NAD + 2-Demethylmenaquinol 8  (cytosol)
   Genes: 3764

51. NADH dehydrogenase (menaquinone-8 & 0 protons) (rxn08971_c0), EC 1.6.5.3
   NADH + H+ + Menaquinone 8 => NAD + Menaquinol 8  (cytosol)
   Genes: 3764

52. dihydroorotic acid (menaquinone-8) (rxn08336_c0), EC 1.3.3.1
   S-Dihydroorotate + Menaquinone 8 => Orotate + Menaquinol 8  (cytosol)
   Genes: 1954

53. L-Lactate dehydrogenase (menaquinone) (rxn08793_c0), EC 1.1.2.3
   L-Lactate + Menaquinone 8 => Pyruvate + Menaquinol 8  (cytosol)
   Genes: 3189 or 3602 or 3221

54. UTP:pyruvate 2-O-phosphotransferase (rxn00460_c0), EC 2.7.1.40
   Pyruvate + UTP => UDP + Phosphoenolpyruvate + H+  (cytosol)
   Genes: 2326

55. CTP:pyruvate 2-O-phosphotransferase (rxn00411_c0), EC 2.7.1.40
   Pyruvate + CTP => Phosphoenolpyruvate + H+ + CDP  (cytosol)
   Genes: 2326

56. Phosphatidylglycerol synthase (n-C18:0) (rxn09113_c0), EC 2.7.8.5
   Glycerol-3-phosphate + CDP-1,2-dioctadecanoylglycerol <=> CMP + Phosphatidylglycerophosphate dioctadecanoyl  (cytosol)
   Genes: 2069

57. phosphatidylglycerol phosphate phosphatase (n-C18:0) (rxn09106_c0), EC 3.1.3.27
   H2O + Phosphatidylglycerophosphate dioctadecanoyl => Phosphate + H+ + Phosphatidylglycerol dioctadecanoyl  (cytosol)
   Genes: 2604

58. glycerol-3-phosphate acyltransferase (C14:0) (rxn08547_c0), EC 2.3.1.15
   Glycerol-3-phosphate + Myristoyl-ACP => ACP + 1-tetradecanoyl-sn-glycerol 3-phosphate  (cytosol)
   Genes: 3918

59. 1-tetradecanoyl-sn-glycerol 3-phosphate O-acyltransferase (n-C14:0) (rxn08084_c0), EC 2.3.1.51
   H+ + Myristoyl-ACP + 1-tetradecanoyl-sn-glycerol 3-phosphate => ACP + 1,2-ditetradecanoyl-sn-glycerol 3-phosphate  (cytosol)
   Genes: 3084

60. CDP-diacylglycerol synthetase (n-C14:0) (rxn08307_c0), EC 2.7.7.41
   CTP + 1,2-ditetradecanoyl-sn-glycerol 3-phosphate => PPi + H+ + CDP-1,2-ditetradecanoylglycerol  (cytosol)
   Genes: 983

61. Phosphatidylserine syntase (n-C14:0) (rxn09206_c0), EC 2.7.8.8
   L-Serine + CDP-1,2-ditetradecanoylglycerol => CMP + 2 H+ + phosphatidylserine ditetradecanoyl  (cytosol)
   Genes: 2578

62. Phosphatidylserine decarboxylase (n-C14:0) (rxn09198_c0), EC 4.1.1.65
   2 H+ + phosphatidylserine ditetradecanoyl => CO2 + phosphatidylethanolamine ditetradecanoyl  (cytosol)
   Genes: 480

63. Phosphatidylglycerol synthase (n-C14:0) (rxn09109_c0), EC 2.7.8.5
   Glycerol-3-phosphate + CDP-1,2-ditetradecanoylglycerol <=> CMP + Phosphatidylglycerophosphate ditetradecanoyl  (cytosol)
   Genes: 2069

64. phosphatidylglycerol phosphate phosphatase (n-C14:0) (rxn09102_c0), EC 3.1.3.27
   H2O + Phosphatidylglycerophosphate ditetradecanoyl => Phosphate + H+ + Phosphatidylglycerol ditetradecanoyl  (cytosol)
   Genes: 2604

65. Lysophospholipase L1 (2-acylglycerophosphotidate, n-C14:0) (periplasm) (rxn08797_c0), EC 3.1.1.5
   H2O + 1-tetradecanoyl-sn-glycerol 3-phosphate <=> H+ + Glycerol-3-phosphate + Myristic acid  (cytosol)
   Genes: 465 or 1262 or 2939

66. isotetradecanoyl-glycerol-3-phosphate O-acyltransferase (rxn10207_c0), EC 2.3.1.15
   Glycerol-3-phosphate + fa1coa => CoA + 1-isotetradecanoyl-sn-glycerol 3-phosphate  (cytosol)
   Genes: 3918

67. myristoyl-glycerol-3-phosphate O-acyltransferase (rxn10203_c0), EC 2.3.1.15
   Glycerol-3-phosphate + Myristoyl-CoA => CoA + 1-tetradecanoyl-sn-glycerol 3-phosphate  (cytosol)
   Genes: 3918

68. glycerol-3-phosphate acyltransferase (C18:1) (rxn08552_c0), EC 2.3.1.15
   2 H+ + Glycerol-3-phosphate + Octadecenoyl-ACP => ACP + 1-octadec-11-enoyl-sn-glycerol 3-phosphate  (cytosol)
   Genes: 3918

69. 1-octadec-7-enoyl-sn-glycerol 3-phosphate O-acyltransferase (n-C18:1) (rxn08089_c0), EC 2.3.1.51
   H+ + Octadecenoyl-ACP + 1-octadec-11-enoyl-sn-glycerol 3-phosphate => ACP + 1,2-dioctadec-11-enoyl-sn-glycerol 3-phosphate  (cytosol)
   Genes: 3084

70. diacylglycerol kinase (n-C18:1) (rxn08300_c0), EC 2.7.1.107
   ATP + 1,2-Diacyl-sn-glycerol dioctadec-11-enoyl <=> ADP + 1,2-dioctadec-11-enoyl-sn-glycerol 3-phosphate  (cytosol)
   Genes: 2042 or 292

71. CDP-diacylglycerol synthetase (n-C18:1) (rxn08312_c0), EC 2.7.7.41
   CTP + 1,2-dioctadec-11-enoyl-sn-glycerol 3-phosphate => PPi + H+ + CDP-1,2-dioctadec-11-enoylglycerol  (cytosol)
   Genes: 983

72. Phosphatidylserine syntase (n-C18:1) (rxn09211_c0), EC 2.7.8.8
   L-Serine + CDP-1,2-dioctadec-11-enoylglycerol => CMP + 2 H+ + phosphatidylserine dioctadec-11-enoyl  (cytosol)
   Genes: 2578

73. Phosphatidylserine decarboxylase (n-C18:1) (rxn09203_c0), EC 4.1.1.65
   2 H+ + phosphatidylserine dioctadec-11-enoyl => CO2 + phosphatidylethanolamine dioctadec-11-enoyl  (cytosol)
   Genes: 480

74. Phosphatidylglycerol synthase (n-C14:1) (rxn09110_c0), EC 2.7.8.5
   Glycerol-3-phosphate + CDP-1,2-ditetradec-7-enoylglycerol <=> CMP + Phosphatidylglycerophosphate ditetradec-7-enoyl  (cytosol)
   Genes: 2069

75. phosphatidylglycerol phosphate phosphatase (n-C14:1) (rxn09103_c0), EC 3.1.3.27
   H2O + Phosphatidylglycerophosphate ditetradec-7-enoyl => Phosphate + H+ + Phosphatidylglycerol ditetradec-7-enoyl  (cytosol)
   Genes: 2604

76. Lysophospholipase L2 (2-acylglycerophosphotidate, n-C14:0) (rxn08818_c0), EC 3.1.1.5
   H2O + 2-tetradecanoyl-sn-glycerol 3-phosphate <=> 2 H+ + Glycerol-3-phosphate + Myristic acid  (cytosol)
   Genes: 465 or 1262 or 2939

77. Glycerophosphodiester phosphodiesterase (Glycerophosphoserine) (rxn08668_c0), EC 3.1.4.46
   H2O + Glycerophosphoserine <=> L-Serine + H+ + Glycerol-3-phosphate  (cytosol)
   Genes: 478

78. isohexadecanoyl-CDPdiacylglycerol-serine O-phosphatidyltransferase (rxn10231_c0), EC 2.7.8.8
   L-Serine + CDP-1,2-diisohexadecanoylglycerol => CMP + 2 H+ + Diisohexadecanoylphosphatidylserine  (cytosol)
   Genes: 2578

79. isohexadecanoyl-phosphatidylserine decarboxylase (rxn10237_c0), EC 4.1.1.65
   2 H+ + Diisohexadecanoylphosphatidylserine => CO2 + Diisohexadecanoylphosphatidylethanolamine  (cytosol)
   Genes: 480

80. isotetradecanoyl-CDPdiacylglycerol-serine O-phosphatidyltransferase (rxn10228_c0), EC 2.7.8.8
   L-Serine + CDP-1,2-diisotetradecanoylglycerol => CMP + 2 H+ + Diisotetradecanoylphosphatidylserine  (cytosol)
   Genes: 2578

81. isotetradecanoyl-phosphatidylserine decarboxylase (rxn10234_c0), EC 4.1.1.65
   2 H+ + Diisotetradecanoylphosphatidylserine => CO2 + Diisotetradecanoylphosphatidylethanolamine  (cytosol)
   Genes: 480

82. Phosphatidylserine syntase (n-C16:1) (rxn09209_c0), EC 2.7.8.8
   L-Serine + CDP-1,2-dihexadec-9-enoylglycerol => CMP + 2 H+ + phosphatidylserine dihexadec-9-enoyl  (cytosol)
   Genes: 2578

83. Phosphatidylserine decarboxylase (n-C16:1) (rxn09201_c0), EC 4.1.1.65
   2 H+ + phosphatidylserine dihexadec-9-enoyl => CO2 + phosphatidylethanolamine dihexadec-9enoyl  (cytosol)
   Genes: 480

84. anteisopentadecanoyl-CDPdiacylglycerol-serine O-phosphatidyltransferase (rxn10230_c0), EC 2.7.8.8
   L-Serine + CDP-1,2-dianteisopentadecanoylglycerol => CMP + 2 H+ + Dianteisopentadecanoylphosphatidylserine  (cytosol)
   Genes: 2578

85. anteisopentadecanoyl-phosphatidylserine decarboxylase (rxn10236_c0), EC 4.1.1.65
   2 H+ + Dianteisopentadecanoylphosphatidylserine => CO2 + Dianteisopentadecanoylphosphatidylethanolamine  (cytosol)
   Genes: 480

86. anteisoheptadecanoyl-CDPdiacylglycerol-serine O-phosphatidyltransferase (rxn10227_c0), EC 2.7.8.8
   L-Serine + CDP-1,2-dianteisoheptadecanoylglycerol => CMP + 2 H+ + Dianteisoheptadecanoylphosphatidylserine  (cytosol)
   Genes: 2578

87. anteisoheptadecanoyl-phosphatidylserine decarboxylase (rxn10233_c0), EC 4.1.1.65
   2 H+ + Dianteisoheptadecanoylphosphatidylserine => CO2 + Dianteisoheptadecanoylphosphatidylethanolamine  (cytosol)
   Genes: 480

88. Phosphatidylserine syntase (n-C18:0) (rxn09210_c0), EC 2.7.8.8
   L-Serine + CDP-1,2-dioctadecanoylglycerol => CMP + 2 H+ + phosphatidylserine dioctadecanoyl  (cytosol)
   Genes: 2578

89. Phosphatidylserine decarboxylase (n-C18:0) (rxn09202_c0), EC 4.1.1.65
   2 H+ + phosphatidylserine dioctadecanoyl => CO2 + phosphatidylethanolamine dioctadecanoyl  (cytosol)
   Genes: 480

90. Phosphatidylserine syntase (n-C12:0) (rxn09205_c0), EC 2.7.8.8
   L-Serine + CDP-1,2-didodecanoylglycerol => CMP + 2 H+ + phosphatidylserine didodecanoyl  (cytosol)
   Genes: 2578

91. Phosphatidylserine decarboxylase (n-C12:0) (rxn09197_c0), EC 4.1.1.65
   2 H+ + phosphatidylserine didodecanoyl => CO2 + phosphatidylethanolamine didodecanoyl  (cytosol)
   Genes: 480

92. isopentadecanoyl-CDPdiacylglycerol-serine O-phosphatidyltransferase (rxn10229_c0), EC 2.7.8.8
   L-Serine + CDP-1,2-diisopentadecanoylglycerol => CMP + 2 H+ + Diisopentadecanoylphosphatidylserine  (cytosol)
   Genes: 2578

93. isopentadecanoyl-phosphatidylserine decarboxylase (rxn10235_c0), EC 4.1.1.65
   2 H+ + Diisopentadecanoylphosphatidylserine => CO2 + Diisopentadecanoylphosphatidylethanolamine  (cytosol)
   Genes: 480

94. isoheptadecanoyl-CDPdiacylglycerol-serine O-phosphatidyltransferase (rxn10226_c0), EC 2.7.8.8
   L-Serine + CDP-1,2-diisoheptadecanoylglycerol => CMP + 2 H+ + Diisoheptadecanoylphosphatidylserine  (cytosol)
   Genes: 2578

95. isoheptadecanoyl-phosphatidylserine decarboxylase (rxn10232_c0), EC 4.1.1.65
   2 H+ + Diisoheptadecanoylphosphatidylserine => CO2 + Diisoheptadecanoylphosphatidylethanolamine  (cytosol)
   Genes: 480

96. Phosphatidylserine syntase (n-C14:1) (rxn09207_c0), EC 2.7.8.8
   L-Serine + CDP-1,2-ditetradec-7-enoylglycerol => CMP + 2 H+ + phosphatidylserine ditetradec-7-enoyl  (cytosol)
   Genes: 2578

97. Phosphatidylserine decarboxylase (n-C14:1) (rxn09199_c0), EC 4.1.1.65
   2 H+ + phosphatidylserine ditetradec-7-enoyl => CO2 + phosphatidylethanolamine ditetradec-7-enoyl  (cytosol)
   Genes: 480

98. Phosphatidylserine syntase (n-C16:0) (rxn09208_c0), EC 2.7.8.8
   L-Serine + CDP-1,2-dihexadecanoylglycerol => CMP + 2 H+ + phosphatidylserine dihexadecanoyl  (cytosol)
   Genes: 2578

99. Phosphatidylserine decarboxylase (n-C16:0) (rxn09200_c0), EC 4.1.1.65
   2 H+ + phosphatidylserine dihexadecanoyl => CO2 + phosphatidylethanolamine dihexadecanoyl  (cytosol)
   Genes: 480

100. Protein synthesis (B. subtilis) (rxn05296_c0)
   0.388589 L-Glutamate + 0.904338 Glycine + 0.759012 L-Alanine + 0.506271 L-Lysine + 0.356206 L-Aspartate + 0.437557 L-Arginine + 0.388589 L-Glutamine + 0.318295 L-Serine + 0.226677 L-Methionine + 0.0837204 L-Tryptophan + 0.274066 L-Phenylalanine + 0.21404 L-Tyrosine + 0.135058 L-Cysteine + 0.665814 L-Leucine + 0.140587 L-Histidine + 0.326983 L-Proline + 0.356206 L-Asparagine + 0.624744 L-Valine + 0.374372 L-Threonine + 0.428869 L-Isoleucine <=> Protein + 7.91 H2O  (cytosol)
   Genes: (2689 and 1182 and 2406 and 5 and 3696 and 2415 and 3614 and 369 and 561 and 3474 and 3476 and 978 and 716 and 3479 and 1541 and 1538 and 3471 and 793 and 1289 and 373 and 1660 and 1540 and 370 and 365 and 792 and 366 and 3090 and 3045 and 1159 and 3482 and 4011 and 3695 and 424 and 368 and 3480 and 2652 and 3473 and 1271 and 367 and 1780 and 51 and 1100 and 372 and 18 and 2655 and 375 and 1268 and 3615 and 3477 and 6 and 1327 and 3478 and 3697 and 3609 and 1572 and 1702 and 3475 and 3467 and 3469 and 1354 and 3546 and 50 and 3610 and 1571 and 3470 and 371 and 2091 and 374 and 560 and 3481) or 994 or 1445 or 3616 or 3613

101. anteisoheptadecanoyl-glycerol-3-phosphate O-acyltransferase (rxn10206_c0), EC 2.3.1.15
   Glycerol-3-phosphate + fa12coa => CoA + 1-anteisoheptadecanoyl-sn-glycerol 3-phosphate  (cytosol)
   Genes: 3918

102. glycerol-3-phosphate: acyl-coa acyltransferase (16:0) (rxn10202_c0), EC 2.3.1.15
   H+ + Glycerol-3-phosphate + Palmitoyl-CoA => CoA + 1-hexadecanoyl-sn-glycerol 3-phosphate  (cytosol)
   Genes: 3918

103. anteisoheptadecanoyl-CDPdiacylglycerol:sn-glycerol-3-phosphate 3-phosphatidyltransferase (rxn10260_c0), EC 2.7.8.5
   Glycerol-3-phosphate + CDP-1,2-dianteisoheptadecanoylglycerol <=> CMP + Dianteisoheptadecanoylphosphatidylglycerophosphate  (cytosol)
   Genes: 2069

104. anteisoheptadecanoyl-Phosphatidylglycerophosphate phosphohydrolase (rxn10266_c0), EC 3.1.3.27
   H2O + Dianteisoheptadecanoylphosphatidylglycerophosphate => Phosphate + H+ + Dianteisoheptadecanoylphosphatidylglycerol  (cytosol)
   Genes: 2604

105. isoheptadecanoyl-CDPdiacylglycerol:sn-glycerol-3-phosphate 3-phosphatidyltransferase (rxn10259_c0), EC 2.7.8.5
   Glycerol-3-phosphate + CDP-1,2-diisoheptadecanoylglycerol <=> CMP + Diisoheptadecanoylphosphatidylglycerophosphate  (cytosol)
   Genes: 2069

106. isoheptadecanoyl-Phosphatidylglycerophosphate phosphohydrolase (rxn10265_c0), EC 3.1.3.27
   H2O + Diisoheptadecanoylphosphatidylglycerophosphate => Phosphate + H+ + Diisoheptadecanoylphosphatidylglycerol  (cytosol)
   Genes: 2604

107. glycerol-3-phosphate acyltransferase (C16:0) (rxn08549_c0), EC 2.3.1.15
   2 H+ + Glycerol-3-phosphate + Palmitoyl-ACP => ACP + 1-hexadecanoyl-sn-glycerol 3-phosphate  (cytosol)
   Genes: 3918 or 1665

108. Lysophospholipase L1 (2-acylglycerophosphotidate, n-C16:1) (periplasm) (rxn08800_c0), EC 3.1.1.5
   H2O + 1-hexadec-9-enoyl-sn-glycerol 3-phosphate <=> 2 H+ + Glycerol-3-phosphate + hexadecenoate  (cytosol)
   Genes: 465 or 1262 or 2939

109. isotetradecanoyl-CDPdiacylglycerol:sn-glycerol-3-phosphate 3-phosphatidyltransferase (rxn10261_c0), EC 2.7.8.5
   Glycerol-3-phosphate + CDP-1,2-diisotetradecanoylglycerol <=> CMP + Diisotetradecanoylphosphatidylglycerophosphate  (cytosol)
   Genes: 2069

110. isotetradecanoyl-Phosphatidylglycerophosphate phosphohydrolase (rxn10267_c0), EC 3.1.3.27
   H2O + Diisotetradecanoylphosphatidylglycerophosphate => Phosphate + H+ + Diisotetradecanoylphosphatidylglycerol  (cytosol)
   Genes: 2604

111. Phosphatidylglycerol synthase (n-C12:0) (rxn09108_c0), EC 2.7.8.5
   Glycerol-3-phosphate + CDP-1,2-didodecanoylglycerol <=> CMP + Phosphatidylglycerophosphate didodecanoyl  (cytosol)
   Genes: 2069

112. phosphatidylglycerol phosphate phosphatase (n-C14:0) (rxn09101_c0), EC 3.1.3.27
   H2O + Phosphatidylglycerophosphate didodecanoyl => Phosphate + H+ + Phosphatidylglycerol didodecanoyl  (cytosol)
   Genes: 2604

113. Phosphatidylglycerol synthase (n-C16:1) (rxn09112_c0), EC 2.7.8.5
   Glycerol-3-phosphate + CDP-1,2-dihexadec-9-enoylglycerol <=> CMP + Phosphatidylglycerophosphate dihexadec-9-enoyl  (cytosol)
   Genes: 2069

114. phosphatidylglycerol phosphate phosphatase (n-C16:1) (rxn09105_c0), EC 3.1.3.27
   H2O + Phosphatidylglycerophosphate dihexadec-9-enoyl => Phosphate + H+ + Phosphatidylglycerol dihexadec-9-enoyl  (cytosol)
   Genes: 2604

115. Lysophospholipase L1 (2-acylglycerophosphoglycerol, n-C16:1) (periplasm) (rxn08814_c0), EC 3.1.1.5
   H2O + 1-Acyl-sn-glycero-3-phosphoglycerol hexadec-9-enoyl <=> H+ + Glycerophosphoglycerol + hexadecenoate  (cytosol)
   Genes: 465 or 1262 or 2939

116. Glycerophosphodiester phosphodiesterase (Glycerophosphoglycerol) (rxn08669_c0), EC 3.1.4.46
   H2O + Glycerophosphoglycerol => H+ + Glycerol-3-phosphate + Glycerol  (cytosol)
   Genes: 478

117. Lysophospholipase L2 (2-acylglycerophosphoglycerol, n-C12:0) (rxn08845_c0), EC 3.1.1.5
   H2O + 2-Acyl-sn-glycero-3-phosphoglycerol dodecanoyl <=> H+ + ddca + Glycerophosphoglycerol  (cytosol)
   Genes: 465 or 1262 or 2939

118. Lysophospholipase L1 (2-acylglycerophosphoethanolamine, n-C12:0) (periplasm) (rxn08803_c0), EC 3.1.1.5
   H2O + 1-Acyl-sn-glycero-3-phosphoethanolamine dodecanoyl <=> H+ + Glycerophosphoethanolamine + ddca  (cytosol)
   Genes: 465 or 1262 or 2939

119. Lysophospholipase L2 (2-acylglycerophosphoethanolamine, n-C18:1) (rxn08844_c0), EC 3.1.1.5
   H2O + 2-Acyl-sn-glycero-3-phosphoethanolamine octadec-11-enoyl <=> H+ + Glycerophosphoethanolamine + octadecenoate  (cytosol)
   Genes: 465 or 1262 or 2939

120. Lysophospholipase L2 (2-acylglycerophosphoethanolamine, n-C18:0) (rxn08843_c0), EC 3.1.1.5
   H2O + 2-Acyl-sn-glycero-3-phosphoethanolamine (n-C18:0) <=> H+ + Glycerophosphoethanolamine + ocdca  (cytosol)
   Genes: 465 or 1262 or 2939

121. Lysophospholipase L1 (2-acylglycerophosphoethanolamine, n-C14:0) (periplasm) (rxn08804_c0), EC 3.1.1.5
   H2O + 1-Acyl-sn-glycero-3-phosphoethanolamine tetradecanoyl <=> H+ + Glycerophosphoethanolamine + Myristic acid  (cytosol)
   Genes: 465 or 1262 or 2939

122. Lysophospholipase L1 (2-acylglycerophosphoethanolamine, n-C16:0) (periplasm) (rxn08806_c0), EC 3.1.1.5
   H2O + 1-Acyl-sn-glycero-3-phosphoethanolamine hexadecanoyl <=> H+ + Palmitate + Glycerophosphoethanolamine  (cytosol)
   Genes: 465 or 1262 or 2939

123. Lysophospholipase L1 (2-acylglycerophosphoglycerol, n-C16:0) (periplasm) (rxn08813_c0), EC 3.1.1.5
   H2O + 1-Acyl-sn-glycero-3-phosphoglycerol hexadecanoyl <=> H+ + Palmitate + Glycerophosphoglycerol  (cytosol)
   Genes: 465 or 1262 or 2939

124. Lysophospholipase L1 (2-acylglycerophosphoglycerol, n-C18:0) (periplasm) (rxn08815_c0), EC 3.1.1.5
   H2O + 1-Acyl-sn-glycero-3-phosphoglycerol octadecanoyl <=> H+ + ocdca + Glycerophosphoglycerol  (cytosol)
   Genes: 465 or 1262 or 2939

125. Phospholipase A1 (phosphatidate, n-C18:0) (periplasm) (rxn09128_c0), EC 3.1.1.32
   H2O + 1,2-dioctadecanoyl-sn-glycerol 3-phosphate <=> H+ + ocdca + 2-octadecanoyl-sn-glycerol 3-phosphate  (cytosol)
   Genes: 2676

126. Lysophospholipase L2 (2-acylglycerophosphoglycerol, n-C18:0) (rxn08850_c0), EC 3.1.1.5
   H2O + 2-Acyl-sn-glycero-3-phosphoglycerol octadecanoyl <=> H+ + ocdca + Glycerophosphoglycerol  (cytosol)
   Genes: 465 or 1262 or 2939

127. Lysophospholipase L1 (2-acylglycerophosphoglycerol, n-C14:1) (periplasm) (rxn08812_c0), EC 3.1.1.5
   H2O + 1-Acyl-sn-glycero-3-phosphoglycerol tetradec-7-enoyl <=> H+ + Glycerophosphoglycerol + tetradecenoate  (cytosol)
   Genes: 465 or 1262 or 2939

128. Lysophospholipase L2 (2-acylglycerophosphoglycerol, n-C14:0) (rxn08846_c0), EC 3.1.1.5
   H2O + 2-Acyl-sn-glycero-3-phosphoglycerol tetradecanoyl <=> H+ + Glycerophosphoglycerol + Myristic acid  (cytosol)
   Genes: 465 or 1262 or 2939

129. Lysophospholipase L2 (2-acylglycerophosphoglycerol, n-C18:1) (rxn08851_c0), EC 3.1.1.5
   H2O + 2-Acyl-sn-glycero-3-phosphoglycerol octadec-11-enoyl <=> H+ + Glycerophosphoglycerol + octadecenoate  (cytosol)
   Genes: 465 or 1262 or 2939

130. Lysophospholipase L1 (2-acylglycerophosphoglycerol, n-C12:0) (periplasm) (rxn08810_c0), EC 3.1.1.5
   H2O + 1-Acyl-sn-glycero-3-phosphoglycerol dodecanoyl <=> H+ + ddca + Glycerophosphoglycerol  (cytosol)
   Genes: 465 or 1262 or 2939

131. Lysophospholipase L1 (2-acylglycerophosphoglycerol, n-C14:0) (periplasm) (rxn08811_c0), EC 3.1.1.5
   H2O + 1-Acyl-sn-glycero-3-phosphoglycerol tetradecanoyl <=> H+ + Glycerophosphoglycerol + Myristic acid  (cytosol)
   Genes: 465 or 1262 or 2939

132. Lysophospholipase L1 (2-acylglycerophosphoglycerol, n-C18:1) (periplasm) (rxn08816_c0), EC 3.1.1.5
   H2O + 1-Acyl-sn-glycero-3-phosphoglycerol octadec-11-enoyl <=> H+ + Glycerophosphoglycerol + octadecenoate  (cytosol)
   Genes: 465 or 1262 or 2939

133. Lysophospholipase L2 (2-acylglycerophosphoglycerol, n-C16:1) (rxn08849_c0), EC 3.1.1.5
   H2O + 2-Acyl-sn-glycero-3-phosphoglycerol hexadec-9-enoyl <=> H+ + Glycerophosphoglycerol + hexadecenoate  (cytosol)
   Genes: 465 or 1262 or 2939

134. fatty-acid--CoA ligase (hexadecenoate), peroxisomal (rxn09450_c0)
   ATP + CoA + hexadecenoate => PPi + AMP + Hexadecenoyl-CoA  (cytosol)
   Genes: 2502 or 3251 or 2279 or 2454 or 744 or 2455 or 781

135. Lysophospholipase L2 (2-acylglycerophosphoethanolamine, n-C16:1) (rxn08842_c0), EC 3.1.1.5
   H2O + 2-Acyl-sn-glycero-3-phosphoethanolamine hexadec-9-enoyl <=> H+ + Glycerophosphoethanolamine + hexadecenoate  (cytosol)
   Genes: 465 or 1262 or 2939

136. Lysophospholipase L1 (2-acylglycerophosphoethanolamine, n-C14:1) (periplasm) (rxn08805_c0), EC 3.1.1.5
   H2O + 1-Acyl-sn-glycero-3-phosphoethanolamine tetradec-7-enoyl <=> H+ + Glycerophosphoethanolamine + tetradecenoate  (cytosol)
   Genes: 465 or 1262 or 2939

137. fatty-acid--CoA ligase (octadecenoate) (rxn09448_c0)
   ATP + CoA + octadecenoate => PPi + AMP + Octadecenoyl-CoA  (cytosol)
   Genes: 2502 or 3251 or 2279 or 2454 or 744 or 2455 or 781

138. aminopeptidase (rxn12637_c0), EC 3.4.13.18
   H2O + gly-asp-L <=> Glycine + L-Aspartate  (cytosol)
   Genes: 1614 or 1614 or 3567 or 2371 or 1948 or 977 or 3092 or 3178

139. Gly-Phe aminopeptidase (rxn12846_c0), EC 3.4.11.2
   H2O + Gly-Phe <=> Glycine + L-Phenylalanine  (cytosol)
   Genes: 1614 or 1614 or 3567 or 2371 or 1948 or 977 or 3092 or 3178

140. aminopeptidase (rxn12641_c0), EC 3.4.13.18
   H2O + L-alanylglycine <=> Glycine + L-Alanine  (cytosol)
   Genes: 1614 or 1614 or 3567 or 2371 or 1948 or 977 or 3092 or 3178

141. Gly-Try aminopeptidase (rxn12847_c0), EC 3.4.11.2
   H2O + Gly-Tyr <=> Glycine + L-Tyrosine  (cytosol)
   Genes: 1614 or 1614 or 3567 or 2371 or 1948 or 977 or 3092 or 3178

142. aminopeptidase (rxn12646_c0), EC 3.4.13.18
   H2O + Gly-Gln <=> Glycine + L-Glutamine  (cytosol)
   Genes: 1614 or 1614 or 3567 or 2371 or 1948 or 977 or 3092 or 3178

143. Gly-Cys aminopeptidase (rxn12844_c0), EC 3.4.11.2
   H2O + Gly-Cys <=> Glycine + L-Cysteine  (cytosol)
   Genes: 1614 or 1614 or 3567 or 2371 or 1948 or 977 or 3092 or 3178

144. methionyl aminopeptidase (rxn12634_c0)
   H2O + gly-glu-L <=> L-Glutamate + Glycine  (cytosol)
   Genes: 1614 or 1614 or 3567 or 2371 or 1948 or 977 or 3092 or 3178

145. 10-Formyltetrahydrofolate:L-glutamate ligase (ADP-forming) (rxn01210_c0), EC 6.3.2.12, 6.3.2.17
   ATP + L-Glutamate + 10-Formyltetrahydrofolate => ADP + Phosphate + H+ + 10-Formyl-THF-L-glutamate  (cytosol)
   Genes: 2442 and 2442